A KEGG organism pathway
Organism: Xanthomonas oryzae pv. oryzae KACC 10331 (Prokaryotes > Bacteria > other Gammaproteobacteria > Xanthomonas)
Derived from the reference map by orthology, which does not show that the pathway is active here.

Interactions and regulation (reference wiring, genes placed by orthology)
* Key: -> activation, -| inhibition, => induced expression, =| repressed expression, --- binding, -+- dissociation, ..> indirect effect, -/- lost interaction, ... state change.
* Sulfate/Thiosulfate is linked to the complex of cysA + cysW + cysU (relation type not given)
* Orthophosphate is linked to the complex of pstB + pstA + pstC + phoX/pstS (relation type not given)
* Lipopolysaccharide is linked to wzt (relation type not given)
* Sodium cation is linked to the complex of natA + natB (relation type not given)
* Molybdate is linked to the complex of modC + modB + modA/ModA (relation type not given)
* Lipoprotein is linked to the complex of ycfV + lolC (relation type not given)
* Putrescine is linked to the complex of potI + potG + potH (relation type not given)
* Lipopolysaccharide is linked to the complex of yhbG + XOO0836 [lptG] + XOO0835 [lptF] (relation type not given)
* Heme is linked to the complex of ccmA + cycW + ccmC (relation type not given)
* Maltose/Maltodextrin is linked to ugpC (relation type not given)
* Betaine/Choline/L-Proline is linked to the complex of yehX + yehZ (relation type not given)
* Galactose oligosaccharide/Cyclomaltodextrin/Maltodextrin is linked to ugpC (relation type not given)
* Melibiose/Raffinose/Isomaltotriose is linked to ugpC (relation type not given)
* Mannitol/D-Sorbitol is linked to ugpC (relation type not given)
* D-Methionine is linked to the complex of abc + yaeE + NlpA (relation type not given)
* Sucrose/Maltose/alpha,alpha-Trehalose is linked to ugpC (relation type not given)
* Cellobiose is linked to ugpC (relation type not given)
* alpha-1,5-L-Arabinobiose/alpha-1,5-L-Arabinotriose/alpha-1,5-L-Arabinotetraose is linked to ugpC (relation type not given)
* Chitobiose is linked to ugpC (relation type not given)
* Phospholipid is linked to the complex of yrbF + yrbE + yrbC + yrbD/Ttg2C + XOO0306 [mlaB] (relation type not given)
* D-Glucose/D-Mannose is linked to ugpC (relation type not given)

Genes
* sbp (XOO3690): ABC transporter sulfate binding protein [K23163]
* cysU (XOO3689): ABC transporter sulfate permease [K02046]
* cysW (XOO3688): ABC transporter sulfate permease [K02047]
* cysA (XOO3686): sulfate ABC transporter ATP-binding protein [K02045; EC 7.3.2.3]
* modA (XOO1195): molybdate-binding periplasmic protein; permease [K02020]
* ModA (XOO1113): ABC-type molybdate transport system, periplasmic component [K02020]
* modB (XOO1194): molybdate transport permease protein [K02018]
* modC (XOO1193): ATP-binding component of molybdate transport [K02017; EC 7.3.2.5]
* potI (XOO2775): putrescine transport protein; permease [K11074]
* potH (XOO2776): polyamine transport protein [K11075]
* potG (XOO2777): ATP-binding component of putrescine transport system [K11076; EC 7.6.2.16]
* yehZ (XOO4511): ABC transporter amino acid permease [K05845, K05846]
* yehX (XOO4512): ABC transporter ATP-binding protein [K05847; EC 7.6.2.9]
* ugpC (XOO2313): sugar ABC transporter ATP-binding protein [K10112; EC 7.5.2.-]
* yrbC (XOO0307): toluene tolerance protein [K07323]
* yrbD (XOO0308): toluene tolerance protein [K02067]
* Ttg2C (XOO0804): ABC-type transport system involved in resistance to organic solvents, periplasmic component [K02067]
* yrbE (XOO0309): ABC transporter permease [K02066]
* yrbE (XOO0806): ABC transporter permease [K02066]
* XOO0306: Predicted NTP binding protein (contains STAS domain) [K07122]
* yrbF (XOO0310): ABC transporter ATP-binding protein [K02065]
* yrbF (XOO0805): ABC transporter ATP-binding protein [K02065]
* phoX (XOO2461): alkaline phosphatase [K02040]
* pstS (XOO2462): ABC transporter phosphate binding protein [K02040]
* pstC (XOO2463): ABC transporter phosphate permease [K02037]
* pstA (XOO2464): ABC transporter phosphate permease [K02038]
* pstB (XOO2465): phosphate ABC transporter ATP-binding protein [K02036; EC 7.3.2.1]
* NlpA (XOO0715): ABC-type metal ion transport system, periplasmic component/surface antigen [K02073]
* yaeE (XOO0714): ABC transporter permease [K02072]
* abc (XOO0713): ABC transporter ATP-binding protein [K02071]
* wzt (XOO0789): putative ATP binding protein [K09691; EC 7.5.2.14]
* natB (XOO0389): ABC transporter sodium permease [K09696]
* natA (XOO0388): sodium ABC transporter ATP-binding protein [K09697; EC 7.2.2.4]
* lolC (XOO2305): lipoprotein releasing system transmembrane protein [K09808]
* ycfV (XOO2304): ABC transporter ATP-binding protein [K09810; EC 7.6.2.-]
* XOO2152: conserved hypothetical protein [K02196]
* ccmC (XOO3006): heme exporter protein C; cytochrome C-type biogenesis protein [K02195]
* cycW (XOO2154): ABC transporter heme permease [K02194]
* ccmA (XOO2155): heme ABC transporter ATP-binding protein [K02193; EC 7.6.2.5]
* XOO0835: conserved hypothetical protein [K07091]
* XOO0836: Predicted permeases [K11720]
* yhbG (XOO1285): ABC transporter ATP-binding protein [K06861; EC 7.5.2.5]
* ftsX (XOO4299): cell division protein [K09811]
* ftsE (XOO4300): ABC transporter ATP-binding protein [K09812]
* msbA (XOO2297): ABC transporter ATP-binding protein [K11085; EC 7.5.2.6]
* raxB (XOO3543): putative ABC transporter protein RaxB [K13409]
* SunT (XOO1778): ABC-type bacteriocin/lantibiotic exporters, contain an N-terminal double-glycine peptidase domain [K13409]
* bapA (XOO1565): ABC transporter ATP-binding protein [K18893]
* cydC (XOO2653): ABC transporter ATP-binding protein [K16012]
* strW (XOO2654): transport protein [K16013]

This pathway is ABC transporters - Xanthomonas oryzae pv. oryzae KACC 10331.
KEGG pathway xoo02010
Class: Environmental Information Processing > Membrane transport
